Cofactor and Prosthetic Group Biosynthesis in Thermus scotoductus SA-01
Subsystem of KBase model GCF_000187005.1, a genome-scale metabolic model of Thermus scotoductus SA-01. It holds 3 reactions and 5 genes.
The model file names no subsystems; reactions are grouped by the subsystem or pathway that their identifiers have in BiGG, VMH, KEGG or MetaCyc, so a group may be only a fragment of its pathway.

1. 2C-methyl-D-erythritol 2,4 cyclodiphosphate dehydratase (rxn05293_c0)
   NADH + H+ + 2-C-methyl-D-erythritol2-4-cyclodiphosphate -> H2O + NAD + 1-Hydroxy-2-methyl-2-butenyl 4-diphosphate  (cytosol)
   Genes: TSC_RS12035

2. thiazole phosphate synthesis (rxn09310_c0)
   ATP + L-Tyrosine + L-Cysteine + 1-deoxy-D-xylulose5-phosphate -> H2O + CO2 + PPi + AMP + L-Alanine + 2 H+ + 4-Methyl-5--2-phosphoethyl-thiazole + 4-Hydroxy-benzylalcohol  (cytosol)
   Genes: TSC_RS09340 and TSC_RS03115 and TSC_RS05815 and TSC_RS05820

3. S-adenosylmethione:2-demethylmenaquinone methyltransferase (rxn10094_c0)
   S-Adenosyl-L-methionine + 2-Demethylmenaquinone 8 -> S-Adenosyl-homocysteine + H+ + Menaquinone 8  (cytosol)